# Glycerophospholipid metabolism - Bacillus sp. OxB-1
KEGG pathway baco00564
Organism: Bacillus sp. OxB-1 (Prokaryotes > Bacteria > Bacilli > Bacillus)
Derived from the reference map by orthology, which does not show that the pathway is active here.
Class: Metabolism > Lipid metabolism

Phosphatidylethanolamine (PE) biosynthesis, PA => PS => PE (module M00093, complete in this genome):
Step 1: Phosphatidate => CDP-diacylglycerol. CTP + Phosphatidate <=> Diphosphate + CDP-diacylglycerol (R01799, EC 2.7.7.41). Catalysed by phosphatidate cytidylyltransferase: OXB_2079.
Step 2: CDP-diacylglycerol => Phosphatidylserine. CDP-diacylglycerol + L-Serine <=> CMP + Phosphatidylserine (R01800, EC 2.7.8.8). Catalysed by CDP-diacylglycerol---serine O-phosphatidyltransferase: OXB_2243.
Step 3: Phosphatidylserine => Phosphatidylethanolamine. Phosphatidylserine <=> Phosphatidylethanolamine + CO2 (R02055, EC 4.1.1.65). Catalysed by phosphatidylserine decarboxylase: OXB_2244.

Further reactions:
1,2-Diacyl-sn-glycerol => Phosphatidate. ATP + 1,2-Diacyl-sn-glycerol <=> ADP + Phosphatidate (R02240, EC 2.7.1.107). Catalysed by diacylglycerol kinase (ATP): OXB_0323.
sn-Glycero-3-phosphocholine => sn-Glycerol 3-phosphate + Choline. sn-Glycero-3-phosphocholine + H2O <=> Choline + sn-Glycerol 3-phosphate (R01030, EC 3.1.4.46). Catalysed by glycerophosphoryl diester phosphodiesterase: OXB_1666, OXB_1933, OXB_2227, OXB_2736.
sn-Glycerol 3-phosphate <=> Glycerone phosphate. sn-Glycerol 3-phosphate + NAD+ <=> Glycerone phosphate + NADH + H+ (R00842, EC 1.1.1.94). Catalysed by glycerol-3-phosphate dehydrogenase (NAD(P)+): OXB_2332.
1-Acyl-sn-glycerol 3-phosphate => Phosphatidate. Phosphatidate + CoA <=> 1-Acyl-sn-glycerol 3-phosphate + Acyl-CoA (R02241, EC 2.3.1.51). Catalysed by 1-acyl-sn-glycerol-3-phosphate acyltransferase: OXB_2329.
sn-Glycerol 1-phosphate => Heptaprenylglyceryl phosphate. sn-Glycerol 1-phosphate + all-trans-Heptaprenyl diphosphate <=> Heptaprenylglyceryl phosphate + Diphosphate (R12699, EC 2.5.1.-). Catalysed by heptaprenylglyceryl phosphate synthase: OXB_0331.
Heptaprenylglycerol => Diacetylheptaprenylglycerol. Heptaprenylglycerol + 2 Acetyl-CoA <=> Diacetylheptaprenylglycerol + 2 CoA (R12701, EC 2.3.1.-). Catalysed by heptaprenylglycerol acetyltransferase: OXB_0172.
sn-Glycerol 3-phosphate <=> Glycerone phosphate. sn-Glycerol 3-phosphate + NADP+ <=> Glycerone phosphate + NADPH + H+ (R00844, EC 1.1.1.94). Catalysed by glycerol-3-phosphate dehydrogenase (NAD(P)+): OXB_2332.
sn-Glycerol 3-phosphate <=> Glycerone phosphate. sn-Glycerol 3-phosphate + FAD <=> Glycerone phosphate + FADH2 (R00848, EC 1.1.5.3). Catalysed by glycerol-3-phosphate dehydrogenase: OXB_2126.
sn-Glycerol 3-phosphate => 1-Acyl-sn-glycerol 3-phosphate. Acyl phosphate + sn-Glycerol 3-phosphate <=> 1-Acyl-sn-glycerol 3-phosphate + Orthophosphate (R12241, EC 2.3.1.275). Catalysed by acyl phosphate:glycerol-3-phosphate acyltransferase: OXB_1182, OXB_2599.
Ethanolamine <=> Acetaldehyde. Ethanolamine <=> Acetaldehyde + Ammonia (R00749, EC 4.3.1.7). Catalysed by ethanolamine ammonia-lyase large subunit: OXB_0419, OXB_1300; ethanolamine ammonia-lyase small subunit: OXB_0418, OXB_1301; ethanolamine utilization protein EutA: OXB_1299.
sn-Glycero-3-phosphoethanolamine => Ethanolamine + sn-Glycerol 3-phosphate. sn-Glycero-3-phosphoethanolamine + H2O <=> Ethanolamine + sn-Glycerol 3-phosphate (R01470, EC 3.1.4.46). Catalysed by glycerophosphoryl diester phosphodiesterase: OXB_1666, OXB_1933, OXB_2227, OXB_2736.
CDP-diacylglycerol => Phosphatidylglycerophosphate. CDP-diacylglycerol + sn-Glycerol 3-phosphate <=> CMP + Phosphatidylglycerophosphate (R01801, EC 2.7.8.5). Catalysed by CDP-diacylglycerol---glycerol-3-phosphate 3-phosphatidyltransferase: OXB_2115.
Phosphatidylglycerophosphate => Phosphatidylglycerol. Phosphatidylglycerophosphate + H2O <=> Phosphatidylglycerol + Orthophosphate (R02029, EC 3.1.3.27). Catalysed by phosphatidylglycerophosphatase: OXB_3047.
Phosphatidylglycerol => Cardiolipin. 2 Phosphatidylglycerol <=> Cardiolipin + Glycerol (R07390, EC 2.7.8.-). Catalysed by cardiolipin synthase A/B: OXB_0489.

Other genes on the map:
OXB_3586: lysophospholipase [K01048; EC 3.1.1.5]

Modules complete in this genome:
Phosphatidylethanolamine (PE) biosynthesis, PA => PS => PE (M00093)
